A KEGG organism pathway
Organism: Acetobacter tropicalis (Prokaryotes > Bacteria > Alphaproteobacteria > Acetobacter) (part 1 of 7)
Derived from the reference map by orthology, which does not show that the pathway is active here.

[Reaction sequence 1]
1) Acetyl-[acyl-carrier protein] + Malonyl-[acyl-carrier protein] <=> Acetoacetyl-[acp]. Acetyl-[acyl-carrier protein] + Malonyl-[acyl-carrier protein] <=> Acetoacetyl-[acp] + CO2 + Acyl-carrier protein (R04355, EC 2.3.1.179). Catalysed by 3-oxoacyl-[acyl-carrier-protein] synthase II: fabF (CIW82_12770).
2) Acetoacetyl-[acp] <=> (3R)-3-Hydroxybutanoyl-[acyl-carrier protein]. (3R)-3-Hydroxybutanoyl-[acyl-carrier protein] + NADP+ <=> Acetoacetyl-[acp] + NADPH + H+ (R04533, EC 1.1.1.100). Catalysed by 3-oxoacyl-[acyl-carrier protein] reductase: CIW82_02415, CIW82_03010, CIW82_05350, CIW82_10155, fabG (CIW82_12780).
3) (3R)-3-Hydroxybutanoyl-[acyl-carrier protein] <=> But-2-enoyl-[acyl-carrier protein]. (3R)-3-Hydroxybutanoyl-[acyl-carrier protein] <=> But-2-enoyl-[acyl-carrier protein] + H2O (R04428, EC 4.2.1.59). Catalysed by 3-hydroxyacyl-[acyl-carrier-protein] dehydratase: fabZ (CIW82_17095).
4) But-2-enoyl-[acyl-carrier protein] <=> Butyryl-[acp]. Butyryl-[acp] + NAD+ <=> But-2-enoyl-[acyl-carrier protein] + NADH + H+ (R04429, EC 1.3.1.9). Catalysed by enoyl-[acyl-carrier protein] reductase I: CIW82_12635; enoyl-[acyl-carrier protein] reductase II: CIW82_12515. Alternatively: Butyryl-[acp] + NADP+ <=> But-2-enoyl-[acyl-carrier protein] + NADPH + H+ (R04430, EC 1.3.1.10). Catalysed by enoyl-[acyl-carrier protein] reductase I: CIW82_12635.
5) Butyryl-[acp] + Malonyl-[acyl-carrier protein] <=> 3-Oxohexanoyl-[acp]. Butyryl-[acp] + Malonyl-[acyl-carrier protein] <=> 3-Oxohexanoyl-[acp] + CO2 + Acyl-carrier protein (R04952, EC 2.3.1.179). Catalysed by 3-oxoacyl-[acyl-carrier-protein] synthase II: fabF.
6) 3-Oxohexanoyl-[acp] <=> (3R)-3-Hydroxyhexanoyl-[acyl-carrier protein]. (3R)-3-Hydroxyhexanoyl-[acyl-carrier protein] + NADP+ <=> 3-Oxohexanoyl-[acp] + NADPH + H+ (R04953, EC 1.1.1.100). Catalysed by 3-oxoacyl-[acyl-carrier protein] reductase: CIW82_02415, CIW82_03010, CIW82_05350, CIW82_10155, fabG.
7) (3R)-3-Hydroxyhexanoyl-[acyl-carrier protein] <=> trans-Hex-2-enoyl-[acp]. (3R)-3-Hydroxyhexanoyl-[acyl-carrier protein] <=> trans-Hex-2-enoyl-[acp] + H2O (R04954, EC 4.2.1.59). Catalysed by 3-hydroxyacyl-[acyl-carrier-protein] dehydratase: fabZ.
8) trans-Hex-2-enoyl-[acp] <=> Hexanoyl-[acp]. Hexanoyl-[acp] + NAD+ <=> trans-Hex-2-enoyl-[acp] + NADH + H+ (R04955, EC 1.3.1.9). Catalysed by enoyl-[acyl-carrier protein] reductase I: CIW82_12635; enoyl-[acyl-carrier protein] reductase II: CIW82_12515. Alternatively: Hexanoyl-[acp] + NADP+ <=> trans-Hex-2-enoyl-[acp] + NADPH + H+ (R04956, EC 1.3.1.10). Catalysed by enoyl-[acyl-carrier protein] reductase I: CIW82_12635.
9) Hexanoyl-[acp] + Malonyl-[acyl-carrier protein] <=> 3-Oxooctanoyl-[acp]. Hexanoyl-[acp] + Malonyl-[acyl-carrier protein] <=> 3-Oxooctanoyl-[acp] + CO2 + Acyl-carrier protein (R04957, EC 2.3.1.179). Catalysed by 3-oxoacyl-[acyl-carrier-protein] synthase II: fabF.
10) 3-Oxooctanoyl-[acp] <=> (3R)-3-Hydroxyoctanoyl-[acyl-carrier protein]. (3R)-3-Hydroxyoctanoyl-[acyl-carrier protein] + NADP+ <=> 3-Oxooctanoyl-[acp] + NADPH + H+ (R04536, EC 1.1.1.100). Catalysed by 3-oxoacyl-[acyl-carrier protein] reductase: CIW82_02415, CIW82_03010, CIW82_05350, CIW82_10155, fabG.
11) (3R)-3-Hydroxyoctanoyl-[acyl-carrier protein] <=> trans-Oct-2-enoyl-[acp]. (3R)-3-Hydroxyoctanoyl-[acyl-carrier protein] <=> trans-Oct-2-enoyl-[acp] + H2O (R04537, EC 4.2.1.59). Catalysed by 3-hydroxyacyl-[acyl-carrier-protein] dehydratase: fabZ.
12) trans-Oct-2-enoyl-[acp] <=> Octanoyl-[acp]. Octanoyl-[acp] + NAD+ <=> trans-Oct-2-enoyl-[acp] + NADH + H+ (R04958, EC 1.3.1.9). Catalysed by enoyl-[acyl-carrier protein] reductase I: CIW82_12635; enoyl-[acyl-carrier protein] reductase II: CIW82_12515. Alternatively: Octanoyl-[acp] + NADP+ <=> trans-Oct-2-enoyl-[acp] + NADPH + H+ (R04959, EC 1.3.1.10). Catalysed by enoyl-[acyl-carrier protein] reductase I: CIW82_12635.
13) Octanoyl-[acp] + Malonyl-[acyl-carrier protein] <=> 3-Oxodecanoyl-[acp]. Octanoyl-[acp] + Malonyl-[acyl-carrier protein] <=> 3-Oxodecanoyl-[acp] + CO2 + Acyl-carrier protein (R04960, EC 2.3.1.179). Catalysed by 3-oxoacyl-[acyl-carrier-protein] synthase II: fabF.
14) 3-Oxodecanoyl-[acp] <=> (3R)-3-Hydroxydecanoyl-[acyl-carrier protein]. (3R)-3-Hydroxydecanoyl-[acyl-carrier protein] + NADP+ <=> 3-Oxodecanoyl-[acp] + NADPH (R04534, EC 1.1.1.100). Catalysed by 3-oxoacyl-[acyl-carrier protein] reductase: CIW82_02415, CIW82_03010, CIW82_05350, CIW82_10155, fabG.
15) (3R)-3-Hydroxydecanoyl-[acyl-carrier protein] <=> trans-Dec-2-enoyl-[acp]. (3R)-3-Hydroxydecanoyl-[acyl-carrier protein] <=> trans-Dec-2-enoyl-[acp] + H2O (R04535, EC 4.2.1.59). Catalysed by 3-hydroxyacyl-[acyl-carrier-protein] dehydratase: fabZ.
16) trans-Dec-2-enoyl-[acp] <=> Decanoyl-[acp]. Decanoyl-[acp] + NAD+ <=> trans-Dec-2-enoyl-[acp] + NADH + H+ (R04961, EC 1.3.1.9). Catalysed by enoyl-[acyl-carrier protein] reductase I: CIW82_12635; enoyl-[acyl-carrier protein] reductase II: CIW82_12515. Alternatively: Decanoyl-[acp] + NADP+ <=> trans-Dec-2-enoyl-[acp] + NADPH + H+ (R04962, EC 1.3.1.10). Catalysed by enoyl-[acyl-carrier protein] reductase I: CIW82_12635.
17) Decanoyl-[acp] + Malonyl-[acyl-carrier protein] <=> 3-Oxododecanoyl-[acp]. Decanoyl-[acp] + Malonyl-[acyl-carrier protein] <=> 3-Oxododecanoyl-[acp] + CO2 + Acyl-carrier protein (R04963, EC 2.3.1.179). Catalysed by 3-oxoacyl-[acyl-carrier-protein] synthase II: fabF.
18) 3-Oxododecanoyl-[acp] <=> (3R)-3-Hydroxydodecanoyl-[acyl-carrier protein]. (3R)-3-Hydroxydodecanoyl-[acyl-carrier protein] + NADP+ <=> 3-Oxododecanoyl-[acp] + NADPH + H+ (R04964, EC 1.1.1.100). Catalysed by 3-oxoacyl-[acyl-carrier protein] reductase: CIW82_02415, CIW82_03010, CIW82_05350, CIW82_10155, fabG.
19) (3R)-3-Hydroxydodecanoyl-[acyl-carrier protein] <=> trans-Dodec-2-enoyl-[acp]. (3R)-3-Hydroxydodecanoyl-[acyl-carrier protein] <=> trans-Dodec-2-enoyl-[acp] + H2O (R04965, EC 4.2.1.59). Catalysed by 3-hydroxyacyl-[acyl-carrier-protein] dehydratase: fabZ.
20) trans-Dodec-2-enoyl-[acp] <=> Dodecanoyl-[acyl-carrier protein]. Dodecanoyl-[acyl-carrier protein] + NAD+ <=> trans-Dodec-2-enoyl-[acp] + NADH + H+ (R04724, EC 1.3.1.9). Catalysed by enoyl-[acyl-carrier protein] reductase I: CIW82_12635; enoyl-[acyl-carrier protein] reductase II: CIW82_12515. Alternatively: Dodecanoyl-[acyl-carrier protein] + NADP+ <=> trans-Dodec-2-enoyl-[acp] + NADPH + H+ (R04725, EC 1.3.1.10). Catalysed by enoyl-[acyl-carrier protein] reductase I: CIW82_12635.
21) Dodecanoyl-[acyl-carrier protein] + Malonyl-[acyl-carrier protein] <=> 3-Oxotetradecanoyl-[acp]. Dodecanoyl-[acyl-carrier protein] + Malonyl-[acyl-carrier protein] <=> 3-Oxotetradecanoyl-[acp] + CO2 + Acyl-carrier protein (R04726, EC 2.3.1.179). Catalysed by 3-oxoacyl-[acyl-carrier-protein] synthase II: fabF.
22) 3-Oxotetradecanoyl-[acp] <=> (3R)-3-Hydroxytetradecanoyl-[acyl-carrier protein]. (3R)-3-Hydroxytetradecanoyl-[acyl-carrier protein] + NADP+ <=> 3-Oxotetradecanoyl-[acp] + NADPH + H+ (R04566, EC 1.1.1.100). Catalysed by 3-oxoacyl-[acyl-carrier protein] reductase: CIW82_02415, CIW82_03010, CIW82_05350, CIW82_10155, fabG.
23) (3R)-3-Hydroxytetradecanoyl-[acyl-carrier protein] <=> trans-Tetradec-2-enoyl-[acp]. (3R)-3-Hydroxytetradecanoyl-[acyl-carrier protein] <=> trans-Tetradec-2-enoyl-[acp] + H2O (R04568, EC 4.2.1.59). Catalysed by 3-hydroxyacyl-[acyl-carrier-protein] dehydratase: fabZ.
24) trans-Tetradec-2-enoyl-[acp] <=> Tetradecanoyl-[acp]. Tetradecanoyl-[acp] + NAD+ <=> trans-Tetradec-2-enoyl-[acp] + NADH + H+ (R04966, EC 1.3.1.9). Catalysed by enoyl-[acyl-carrier protein] reductase I: CIW82_12635; enoyl-[acyl-carrier protein] reductase II: CIW82_12515. Alternatively: Tetradecanoyl-[acp] + NADP+ <=> trans-Tetradec-2-enoyl-[acp] + NADPH + H+ (R04967, EC 1.3.1.10). Catalysed by enoyl-[acyl-carrier protein] reductase I: CIW82_12635.
25) Tetradecanoyl-[acp] + Malonyl-[acyl-carrier protein] <=> 3-Oxohexadecanoyl-[acp]. Tetradecanoyl-[acp] + Malonyl-[acyl-carrier protein] <=> 3-Oxohexadecanoyl-[acp] + CO2 + Acyl-carrier protein (R04968, EC 2.3.1.179). Catalysed by 3-oxoacyl-[acyl-carrier-protein] synthase II: fabF.
26) 3-Oxohexadecanoyl-[acp] <=> (3R)-3-Hydroxypalmitoyl-[acyl-carrier protein]. (3R)-3-Hydroxypalmitoyl-[acyl-carrier protein] + NADP+ <=> 3-Oxohexadecanoyl-[acp] + NADPH + H+ (R04543, EC 1.1.1.100). Catalysed by 3-oxoacyl-[acyl-carrier protein] reductase: CIW82_02415, CIW82_03010, CIW82_05350, CIW82_10155, fabG.
27) (3R)-3-Hydroxypalmitoyl-[acyl-carrier protein] <=> trans-Hexadec-2-enoyl-[acp]. (3R)-3-Hydroxypalmitoyl-[acyl-carrier protein] <=> trans-Hexadec-2-enoyl-[acp] + H2O (R04544, EC 4.2.1.59). Catalysed by 3-hydroxyacyl-[acyl-carrier-protein] dehydratase: fabZ.
28) trans-Hexadec-2-enoyl-[acp] <=> Hexadecanoyl-[acp]. Hexadecanoyl-[acp] + NAD+ <=> trans-Hexadec-2-enoyl-[acp] + NADH + H+ (R04969, EC 1.3.1.9). Catalysed by enoyl-[acyl-carrier protein] reductase I: CIW82_12635; enoyl-[acyl-carrier protein] reductase II: CIW82_12515. Alternatively: Hexadecanoyl-[acp] + NADP+ <=> trans-Hexadec-2-enoyl-[acp] + NADPH + H+ (R04970, EC 1.3.1.10). Catalysed by enoyl-[acyl-carrier protein] reductase I: CIW82_12635.

[Reaction sequence 2]
1) Acetyl-CoA + Oxaloacetate <=> Citrate. Citrate + CoA <=> Acetyl-CoA + H2O + Oxaloacetate (R00351, EC 2.3.3.1, 2.3.3.5). Catalysed by citrate synthase: gltA (CIW82_12180); 2-methylcitrate synthase: CIW82_03825.
2) Citrate <=> Isocitrate. Citrate <=> cis-Aconitate + H2O (R01325, EC 4.2.1.3). Catalysed by aconitate hydratase: acnA (CIW82_05830); aconitate hydratase 2 / 2-methylisocitrate dehydratase: CIW82_15155. Then: Isocitrate <=> cis-Aconitate + H2O (R01900, EC 4.2.1.3). Catalysed by aconitate hydratase: acnA; aconitate hydratase 2 / 2-methylisocitrate dehydratase: CIW82_15155. Alternatively: Citrate <=> Isocitrate (R01324, EC 4.2.1.3). Catalysed by aconitate hydratase: acnA; aconitate hydratase 2 / 2-methylisocitrate dehydratase: CIW82_15155.
3) Isocitrate <=> 2-Oxoglutarate. Isocitrate + NADP+ <=> Oxalosuccinate + NADPH + H+ (R01899, EC 1.1.1.42). Catalysed by isocitrate dehydrogenase: CIW82_17295. Then: Oxalosuccinate <=> 2-Oxoglutarate + CO2 (R00268, EC 1.1.1.42). Catalysed by isocitrate dehydrogenase: CIW82_17295. Alternatively: Isocitrate + NADP+ <=> 2-Oxoglutarate + CO2 + NADPH + H+ (R00267, EC 1.1.1.42). Catalysed by isocitrate dehydrogenase: CIW82_17295. Alternatively: Isocitrate + NAD+ <=> 2-Oxoglutarate + CO2 + NADH + H+ (R00709, EC 1.1.1.41). Catalysed by isocitrate dehydrogenase (NAD+): CIW82_11960.
4) 2-Oxoglutarate + Enzyme N6-(lipoyl)lysine => [Dihydrolipoyllysine-residue succinyltransferase] S-succinyldihydrolipoyllysine. 2-Oxoglutarate + Thiamin diphosphate <=> 3-Carboxy-1-hydroxypropyl-ThPP + CO2 (R00621, EC 1.2.4.2). Catalysed by 2-oxoglutarate dehydrogenase E1 component: CIW82_10630. Then: 3-Carboxy-1-hydroxypropyl-ThPP + Enzyme N6-(lipoyl)lysine <=> [Dihydrolipoyllysine-residue succinyltransferase] S-succinyldihydrolipoyllysine + Thiamin diphosphate (R03316, EC 1.2.4.2). Catalysed by 2-oxoglutarate dehydrogenase E1 component: CIW82_10630. Alternatively: 2-Oxoglutarate + Enzyme N6-(lipoyl)lysine <=> [Dihydrolipoyllysine-residue succinyltransferase] S-succinyldihydrolipoyllysine + CO2 (R01700, EC 1.2.4.2). Catalysed by 2-oxoglutarate dehydrogenase E1 component: CIW82_10630.
5) [Dihydrolipoyllysine-residue succinyltransferase] S-succinyldihydrolipoyllysine => Succinyl-CoA + Enzyme N6-(dihydrolipoyl)lysine. Succinyl-CoA + Enzyme N6-(dihydrolipoyl)lysine <=> CoA + [Dihydrolipoyllysine-residue succinyltransferase] S-succinyldihydrolipoyllysine (R02570, EC 2.3.1.61). Catalysed by 2-oxoglutarate dehydrogenase E2 component (dihydrolipoamide succinyltransferase): CIW82_10635.
6) Enzyme N6-(dihydrolipoyl)lysine <=> Enzyme N6-(lipoyl)lysine. Enzyme N6-(dihydrolipoyl)lysine + NAD+ <=> Enzyme N6-(lipoyl)lysine + NADH + H+ (R07618, EC 1.8.1.4). Catalysed by dihydrolipoyl dehydrogenase: CIW82_10640, lpdA (CIW82_12970).
7) Succinyl-CoA <=> Succinate. Succinyl-CoA + Acetate <=> Acetyl-CoA + Succinate (R10343, EC 2.8.3.18). Catalysed by succinyl-CoA:acetate CoA-transferase: CIW82_00210, CIW82_02805, CIW82_12200.
8) Succinate <=> Fumarate. Quinone + Succinate <=> Hydroquinone + Fumarate (R02164, EC 1.3.5.1). Catalysed by succinate dehydrogenase flavoprotein subunit: CIW82_04390; succinate dehydrogenase iron-sulfur subunit: CIW82_04395; succinate dehydrogenase cytochrome b subunit: sdhC (CIW82_04380); succinate dehydrogenase membrane anchor subunit: sdhD (CIW82_04385).
9) Fumarate <=> (S)-Malate. (S)-Malate <=> Fumarate + H2O (R01082, EC 4.2.1.2). Catalysed by fumarate hydratase, class I: CIW82_05920; fumarate hydratase, class II: fumC (CIW82_11920).
10) (S)-Malate <=> Oxaloacetate. (S)-Malate + Quinone <=> Oxaloacetate + Hydroquinone (R00361, EC 1.1.5.4). Catalysed by malate dehydrogenase (quinone): CIW82_12650.

[Reaction sequence 3]
1) Pyruvate <=> (S)-2-Acetolactate. (S)-2-Acetolactate + CO2 <=> 2 Pyruvate (R00226, EC 2.2.1.6). Catalysed by acetolactate synthase I/II/III large subunit: CIW82_02205, ilvB (CIW82_09145); acetolactate synthase I/III small subunit: CIW82_09150.
2) (S)-2-Acetolactate <=> 3-Hydroxy-3-methyl-2-oxobutanoic acid (R05071, EC 1.1.1.86). Catalysed by ketol-acid reductoisomerase: CIW82_09155.
3) 3-Hydroxy-3-methyl-2-oxobutanoic acid => (R)-2,3-Dihydroxy-3-methylbutanoate. (R)-2,3-Dihydroxy-3-methylbutanoate + NADP+ <=> 3-Hydroxy-3-methyl-2-oxobutanoic acid + NADPH + H+ (R04440, EC 1.1.1.86). Catalysed by ketol-acid reductoisomerase: CIW82_09155.
* Alternative to steps 2-3: (S)-2-Acetolactate => (R)-2,3-Dihydroxy-3-methylbutanoate. (R)-2,3-Dihydroxy-3-methylbutanoate + NADP+ <=> (S)-2-Acetolactate + NADPH + H+ (R04439, EC 1.1.1.86). Catalysed by ketol-acid reductoisomerase: CIW82_09155.
4) (R)-2,3-Dihydroxy-3-methylbutanoate <=> 3-Methyl-2-oxobutanoic acid. (R)-2,3-Dihydroxy-3-methylbutanoate <=> 3-Methyl-2-oxobutanoic acid + H2O (R04441, EC 4.2.1.9). Catalysed by dihydroxy-acid dehydratase: CIW82_06020.
5) 3-Methyl-2-oxobutanoic acid <=> L-Valine. L-Valine + 2-Oxoglutarate <=> 3-Methyl-2-oxobutanoic acid + L-Glutamate (R01214, EC 2.6.1.42). Catalysed by branched-chain amino acid aminotransferase: CIW82_06600, CIW82_09000.
6) New starting compound: 2-Oxobutanoate <=> (S)-2-Aceto-2-hydroxybutanoate. Pyruvate + 2-Oxobutanoate <=> (S)-2-Aceto-2-hydroxybutanoate + CO2 (R08648, EC 2.2.1.6). Catalysed by acetolactate synthase I/II/III large subunit: CIW82_02205, ilvB; acetolactate synthase I/III small subunit: CIW82_09150.
7) (S)-2-Aceto-2-hydroxybutanoate <=> (R)-3-Hydroxy-3-methyl-2-oxopentanoate (R05069, EC 1.1.1.86). Catalysed by ketol-acid reductoisomerase: CIW82_09155.
8) (R)-3-Hydroxy-3-methyl-2-oxopentanoate => (R)-2,3-Dihydroxy-3-methylpentanoate. (R)-2,3-Dihydroxy-3-methylpentanoate + NADP+ <=> (R)-3-Hydroxy-3-methyl-2-oxopentanoate + NADPH + H+ (R05068, EC 1.1.1.86). Catalysed by ketol-acid reductoisomerase: CIW82_09155.
9) (R)-2,3-Dihydroxy-3-methylpentanoate <=> (S)-3-Methyl-2-oxopentanoic acid. (R)-2,3-Dihydroxy-3-methylpentanoate <=> (S)-3-Methyl-2-oxopentanoic acid + H2O (R05070, EC 4.2.1.9). Catalysed by dihydroxy-acid dehydratase: CIW82_06020.
10) (S)-3-Methyl-2-oxopentanoic acid <=> L-Isoleucine. L-Isoleucine + 2-Oxoglutarate <=> (S)-3-Methyl-2-oxopentanoic acid + L-Glutamate (R02199, EC 2.6.1.42). Catalysed by branched-chain amino acid aminotransferase: CIW82_06600, CIW82_09000.

[Reaction sequence 4]
1) 5-Phospho-alpha-D-ribose 1-diphosphate + L-Glutamine <=> 5-Phosphoribosylamine. 5-Phosphoribosylamine + Diphosphate + L-Glutamate <=> L-Glutamine + 5-Phospho-alpha-D-ribose 1-diphosphate + H2O (R01072, EC 2.4.2.14). Catalysed by amidophosphoribosyltransferase: CIW82_06180.
2) 5-Phosphoribosylamine <=> 5'-Phosphoribosylglycinamide. ATP + 5-Phosphoribosylamine + Glycine <=> ADP + Orthophosphate + 5'-Phosphoribosylglycinamide (R04144, EC 6.3.4.13). Catalysed by phosphoribosylamine---glycine ligase: CIW82_04315.
3) 5'-Phosphoribosylglycinamide <=> 5'-Phosphoribosyl-N-formylglycinamide. 10-Formyltetrahydrofolate + 5'-Phosphoribosylglycinamide <=> Tetrahydrofolate + 5'-Phosphoribosyl-N-formylglycinamide (R04325, EC 2.1.2.2). Catalysed by phosphoribosylglycinamide formyltransferase 1: CIW82_11025.
4) 5'-Phosphoribosyl-N-formylglycinamide <=> 2-(Formamido)-N1-(5'-phosphoribosyl)acetamidine. ATP + 5'-Phosphoribosyl-N-formylglycinamide + L-Glutamine + H2O <=> ADP + Orthophosphate + 2-(Formamido)-N1-(5'-phosphoribosyl)acetamidine + L-Glutamate (R04463, EC 6.3.5.3). Catalysed by phosphoribosylformylglycinamidine synthase subunit PurS: CIW82_12920; phosphoribosylformylglycinamidine synthase subunit PurQ / glutaminase: CIW82_12910; phosphoribosylformylglycinamidine synthase subunit PurL: CIW82_12905.
5) 2-(Formamido)-N1-(5'-phosphoribosyl)acetamidine <=> Aminoimidazole ribotide. ATP + 2-(Formamido)-N1-(5'-phosphoribosyl)acetamidine <=> ADP + Orthophosphate + Aminoimidazole ribotide (R04208, EC 6.3.3.1). Catalysed by phosphoribosylformylglycinamidine cyclo-ligase: CIW82_11030.
6) Aminoimidazole ribotide <=> 5-Carboxyamino-1-(5-phospho-D-ribosyl)imidazole. ATP + Aminoimidazole ribotide + HCO3- <=> ADP + Orthophosphate + 5-Carboxyamino-1-(5-phospho-D-ribosyl)imidazole (R07404, EC 6.3.4.18). Catalysed by 5-(carboxyamino)imidazole ribonucleotide synthase: CIW82_11990.
7) 5-Carboxyamino-1-(5-phospho-D-ribosyl)imidazole <=> 1-(5-Phospho-D-ribosyl)-5-amino-4-imidazolecarboxylate (R07405, EC 5.4.99.18). Catalysed by 5-(carboxyamino)imidazole ribonucleotide mutase: purE (CIW82_11995).
8) 1-(5-Phospho-D-ribosyl)-5-amino-4-imidazolecarboxylate <=> 1-(5'-Phosphoribosyl)-5-amino-4-(N-succinocarboxamide)-imidazole. ATP + 1-(5-Phospho-D-ribosyl)-5-amino-4-imidazolecarboxylate + L-Aspartate <=> ADP + Orthophosphate + 1-(5'-Phosphoribosyl)-5-amino-4-(N-succinocarboxamide)-imidazole (R04591, EC 6.3.2.6). Catalysed by phosphoribosylaminoimidazole-succinocarboxamide synthase: CIW82_12925.
9) 1-(5'-Phosphoribosyl)-5-amino-4-(N-succinocarboxamide)-imidazole <=> 1-(5'-Phosphoribosyl)-5-amino-4-imidazolecarboxamide. 1-(5'-Phosphoribosyl)-5-amino-4-(N-succinocarboxamide)-imidazole <=> Fumarate + 1-(5'-Phosphoribosyl)-5-amino-4-imidazolecarboxamide (R04559, EC 4.3.2.2). Catalysed by adenylosuccinate lyase: CIW82_12930.
10) 1-(5'-Phosphoribosyl)-5-amino-4-imidazolecarboxamide <=> 1-(5'-Phosphoribosyl)-5-formamido-4-imidazolecarboxamide. 10-Formyltetrahydrofolate + 1-(5'-Phosphoribosyl)-5-amino-4-imidazolecarboxamide <=> Tetrahydrofolate + 1-(5'-Phosphoribosyl)-5-formamido-4-imidazolecarboxamide (R04560, EC 2.1.2.3). Catalysed by phosphoribosylaminoimidazolecarboxamide formyltransferase / IMP cyclohydrolase: CIW82_02580.
11) 1-(5'-Phosphoribosyl)-5-formamido-4-imidazolecarboxamide <=> IMP. IMP + H2O <=> 1-(5'-Phosphoribosyl)-5-formamido-4-imidazolecarboxamide (R01127, EC 3.5.4.10). Catalysed by phosphoribosylaminoimidazolecarboxamide formyltransferase / IMP cyclohydrolase: CIW82_02580.

[Reaction sequence 5]
1) 5-Phospho-alpha-D-ribose 1-diphosphate <=> 1-(5-Phospho-D-ribosyl)-ATP. 1-(5-Phospho-D-ribosyl)-ATP + Diphosphate <=> ATP + 5-Phospho-alpha-D-ribose 1-diphosphate (R01071, EC 2.4.2.17). Catalysed by ATP phosphoribosyltransferase: CIW82_08655; ATP phosphoribosyltransferase regulatory subunit: CIW82_02485.
2) 1-(5-Phospho-D-ribosyl)-ATP <=> Phosphoribosyl-AMP. 1-(5-Phospho-D-ribosyl)-ATP + H2O <=> Phosphoribosyl-AMP + Diphosphate (R04035, EC 3.6.1.31). Catalysed by phosphoribosyl-ATP pyrophosphohydrolase: CIW82_03895.
3) Phosphoribosyl-AMP <=> 5-(5-Phospho-D-ribosylaminoformimino)-1-(5-phosphoribosyl)-imidazole-4-carboxamide. Phosphoribosyl-AMP + H2O <=> 5-(5-Phospho-D-ribosylaminoformimino)-1-(5-phosphoribosyl)-imidazole-4-carboxamide (R04037, EC 3.5.4.19). Catalysed by phosphoribosyl-AMP cyclohydrolase: CIW82_16510.
4) 5-(5-Phospho-D-ribosylaminoformimino)-1-(5-phosphoribosyl)-imidazole-4-carboxamide <=> N-(5'-Phospho-D-1'-ribulosylformimino)-5-amino-1-(5''-phospho-D-ribosyl)-4-imidazolecarboxamide (R04640, EC 5.3.1.16). Catalysed by phosphoribosylformimino-5-aminoimidazole carboxamide ribotide isomerase: hisA (CIW82_03885).
5) N-(5'-Phospho-D-1'-ribulosylformimino)-5-amino-1-(5''-phospho-D-ribosyl)-4-imidazolecarboxamide <=> D-erythro-1-(Imidazol-4-yl)glycerol 3-phosphate. N-(5'-Phospho-D-1'-ribulosylformimino)-5-amino-1-(5''-phospho-D-ribosyl)-4-imidazolecarboxamide + L-Glutamine <=> D-erythro-1-(Imidazol-4-yl)glycerol 3-phosphate + 1-(5'-Phosphoribosyl)-5-amino-4-imidazolecarboxamide + L-Glutamate (R04558, EC 4.3.2.10). Catalysed by imidazole glycerol-phosphate synthase subunit HisF: CIW82_03890; imidazole glycerol-phosphate synthase subunit HisH: hisH (CIW82_03880).
6) D-erythro-1-(Imidazol-4-yl)glycerol 3-phosphate <=> 3-(Imidazol-4-yl)-2-oxopropyl phosphate. D-erythro-1-(Imidazol-4-yl)glycerol 3-phosphate <=> 3-(Imidazol-4-yl)-2-oxopropyl phosphate + H2O (R03457, EC 4.2.1.19). Catalysed by imidazoleglycerol-phosphate dehydratase: CIW82_03875.
7) 3-(Imidazol-4-yl)-2-oxopropyl phosphate <=> L-Histidinol phosphate. L-Histidinol phosphate + 2-Oxoglutarate <=> 3-(Imidazol-4-yl)-2-oxopropyl phosphate + L-Glutamate (R03243, EC 2.6.1.9). Catalysed by histidinol-phosphate aminotransferase: CIW82_17890.
8) L-Histidinol phosphate <=> L-Histidinol. L-Histidinol phosphate + H2O <=> L-Histidinol + Orthophosphate (R03013, EC 3.1.3.15). Catalysed by histidinol-phosphatase: CIW82_12845.
9) L-Histidinol <=> L-Histidinal. L-Histidinol + NAD+ <=> L-Histidinal + NADH + H+ (R03012, EC 1.1.1.23). Catalysed by histidinol dehydrogenase: hisD (CIW82_08650).
10) L-Histidinal <=> L-Histidine. L-Histidinal + H2O + NAD+ <=> L-Histidine + NADH + H+ (R01163, EC 1.1.1.23). Catalysed by histidinol dehydrogenase: hisD.

[Reaction sequence 6]
1) L-Aspartate <=> 4-Phospho-L-aspartate. ATP + L-Aspartate <=> ADP + 4-Phospho-L-aspartate (R00480, EC 2.7.2.4). Catalysed by aspartate kinase: CIW82_12510.
2) 4-Phospho-L-aspartate <=> L-Aspartate 4-semialdehyde. L-Aspartate 4-semialdehyde + Orthophosphate + NADP+ <=> 4-Phospho-L-aspartate + NADPH + H+ (R02291, EC 1.2.1.11). Catalysed by aspartate-semialdehyde dehydrogenase: CIW82_04375.
3) L-Aspartate 4-semialdehyde <=> (2S,4S)-4-Hydroxy-2,3,4,5-tetrahydrodipicolinate. L-Aspartate 4-semialdehyde + Pyruvate <=> (2S,4S)-4-Hydroxy-2,3,4,5-tetrahydrodipicolinate + H2O (R10147, EC 4.3.3.7). Catalysed by 4-hydroxy-tetrahydrodipicolinate synthase: CIW82_12825.
4) (2S,4S)-4-Hydroxy-2,3,4,5-tetrahydrodipicolinate <=> 2,3,4,5-Tetrahydrodipicolinate. 2,3,4,5-Tetrahydrodipicolinate + NAD+ + H2O <=> (2S,4S)-4-Hydroxy-2,3,4,5-tetrahydrodipicolinate + NADH + H+ (R04198, EC 1.17.1.8). Catalysed by 4-hydroxy-tetrahydrodipicolinate reductase: CIW82_02595. Alternatively: 2,3,4,5-Tetrahydrodipicolinate + NADP+ + H2O <=> (2S,4S)-4-Hydroxy-2,3,4,5-tetrahydrodipicolinate + NADPH + H+ (R04199, EC 1.17.1.8). Catalysed by 4-hydroxy-tetrahydrodipicolinate reductase: CIW82_02595.
5) 2,3,4,5-Tetrahydrodipicolinate <=> N-Succinyl-2-L-amino-6-oxoheptanedioate. Succinyl-CoA + 2,3,4,5-Tetrahydrodipicolinate + H2O <=> CoA + N-Succinyl-2-L-amino-6-oxoheptanedioate (R04365, EC 2.3.1.117). Catalysed by 2,3,4,5-tetrahydropyridine-2,6-dicarboxylate N-succinyltransferase: dapD (CIW82_17045).
6) N-Succinyl-2-L-amino-6-oxoheptanedioate <=> N-Succinyl-LL-2,6-diaminoheptanedioate. N-Succinyl-LL-2,6-diaminoheptanedioate + 2-Oxoglutarate <=> N-Succinyl-2-L-amino-6-oxoheptanedioate + L-Glutamate (R04475, EC 2.6.1.17). Catalysed by acetylornithine/N-succinyldiaminopimelate aminotransferase: CIW82_10455; N-succinyldiaminopimelate aminotransferase: CIW82_17260.
7) N-Succinyl-LL-2,6-diaminoheptanedioate <=> LL-2,6-Diaminoheptanedioate. N-Succinyl-LL-2,6-diaminoheptanedioate + H2O <=> Succinate + LL-2,6-Diaminoheptanedioate (R02734, EC 3.5.1.18). Catalysed by succinyl-diaminopimelate desuccinylase: CIW82_17040.
8) LL-2,6-Diaminoheptanedioate <=> meso-2,6-Diaminoheptanedioate (R02735, EC 5.1.1.7). Catalysed by diaminopimelate epimerase: CIW82_06110.
9) meso-2,6-Diaminoheptanedioate <=> L-Lysine. meso-2,6-Diaminoheptanedioate <=> L-Lysine + CO2 (R00451, EC 4.1.1.20). Catalysed by diaminopimelate decarboxylase: lysA (CIW82_10955).

[Reaction sequence 7]
1) Malonyl-[acyl-carrier protein] <=> Malonyl-[acp] methyl ester. S-Adenosyl-L-methionine + Malonyl-[acyl-carrier protein] <=> S-Adenosyl-L-homocysteine + Malonyl-[acp] methyl ester (R09543, EC 2.1.1.197). Catalysed by malonyl-CoA O-methyltransferase: bioD (CIW82_12305).
2) Malonyl-[acp] methyl ester <=> 3-Ketoglutaryl-[acp] methyl ester. Malonyl-[acp] methyl ester + Malonyl-[acyl-carrier protein] <=> 3-Ketoglutaryl-[acp] methyl ester + CO2 + Acyl-carrier protein (R10115, EC 2.3.1.179). Catalysed by 3-oxoacyl-[acyl-carrier-protein] synthase II: fabF.
3) 3-Ketoglutaryl-[acp] methyl ester <=> 3-Hydroxyglutaryl-[acp] methyl ester. 3-Ketoglutaryl-[acp] methyl ester + NADPH + H+ <=> 3-Hydroxyglutaryl-[acp] methyl ester + NADP+ (R10116, EC 1.1.1.100). Catalysed by 3-oxoacyl-[acyl-carrier protein] reductase: CIW82_02415, CIW82_03010, CIW82_05350, CIW82_10155, fabG.
4) 3-Hydroxyglutaryl-[acp] methyl ester <=> Enoylglutaryl-[acp] methyl ester. 3-Hydroxyglutaryl-[acp] methyl ester <=> Enoylglutaryl-[acp] methyl ester + H2O (R10117, EC 4.2.1.59). Catalysed by 3-hydroxyacyl-[acyl-carrier-protein] dehydratase: fabZ.
5) Enoylglutaryl-[acp] methyl ester <=> Glutaryl-[acp] methyl ester. Enoylglutaryl-[acp] methyl ester + NADPH + H+ <=> Glutaryl-[acp] methyl ester + NADP+ (R10118, EC 1.3.1.10). Catalysed by enoyl-[acyl-carrier protein] reductase I: CIW82_12635.
6) Glutaryl-[acp] methyl ester <=> 3-Ketopimeloyl-[acp] methyl ester. Glutaryl-[acp] methyl ester + Malonyl-[acyl-carrier protein] <=> 3-Ketopimeloyl-[acp] methyl ester + CO2 + Acyl-carrier protein (R10119, EC 2.3.1.179). Catalysed by 3-oxoacyl-[acyl-carrier-protein] synthase II: fabF.
7) 3-Ketopimeloyl-[acp] methyl ester <=> 3-Hydroxypimeloyl-[acp] methyl ester. 3-Ketopimeloyl-[acp] methyl ester + NADPH + H+ <=> 3-Hydroxypimeloyl-[acp] methyl ester + NADP+ (R10120, EC 1.1.1.100). Catalysed by 3-oxoacyl-[acyl-carrier protein] reductase: CIW82_02415, CIW82_03010, CIW82_05350, CIW82_10155, fabG.
8) 3-Hydroxypimeloyl-[acp] methyl ester <=> Enoylpimeloyl-[acp] methyl ester. 3-Hydroxypimeloyl-[acp] methyl ester <=> Enoylpimeloyl-[acp] methyl ester + H2O (R10121, EC 4.2.1.59). Catalysed by 3-hydroxyacyl-[acyl-carrier-protein] dehydratase: fabZ.
9) Enoylpimeloyl-[acp] methyl ester <=> Pimeloyl-[acyl-carrier protein] methyl ester. Enoylpimeloyl-[acp] methyl ester + NADPH + H+ <=> Pimeloyl-[acyl-carrier protein] methyl ester + NADP+ (R10122, EC 1.3.1.10). Catalysed by enoyl-[acyl-carrier protein] reductase I: CIW82_12635.
10) Pimeloyl-[acyl-carrier protein] methyl ester <=> Pimeloyl-[acyl-carrier protein]. Pimeloyl-[acyl-carrier protein] methyl ester + H2O <=> Pimeloyl-[acyl-carrier protein] + Methanol (R09725, EC 3.1.1.85). Catalysed by pimeloyl-[acyl-carrier protein] methyl ester esterase: CIW82_12300.

[Reaction sequence 8]
1) ADP <=> dADP. dADP + Thioredoxin disulfide + H2O <=> Thioredoxin + ADP (R02017, EC 1.17.4.1). Catalysed by ribonucleoside-diphosphate reductase alpha chain: CIW82_01405, CIW82_12125; ribonucleoside-diphosphate reductase beta chain: CIW82_12130.
2) dADP <=> dATP. ATP + dADP <=> ADP + dATP (R01137, EC 2.7.4.6). Catalysed by nucleoside-diphosphate kinase: CIW82_08890.
3) New starting compound: GDP <=> dGDP. dGDP + Thioredoxin disulfide + H2O <=> GDP + Thioredoxin (R02019, EC 1.17.4.1). Catalysed by ribonucleoside-diphosphate reductase alpha chain: CIW82_01405, CIW82_12125; ribonucleoside-diphosphate reductase beta chain: CIW82_12130.
4) dGDP <=> dGTP. ATP + dGDP <=> ADP + dGTP (R01857, EC 2.7.4.6). Catalysed by nucleoside-diphosphate kinase: CIW82_08890.
5) New starting compound: CDP <=> dCDP. dCDP + Thioredoxin disulfide + H2O <=> Thioredoxin + CDP (R02024, EC 1.17.4.1). Catalysed by ribonucleoside-diphosphate reductase alpha chain: CIW82_01405, CIW82_12125; ribonucleoside-diphosphate reductase beta chain: CIW82_12130.
6) dCDP <=> dCTP. ATP + dCDP <=> ADP + dCTP (R02326, EC 2.7.4.6). Catalysed by nucleoside-diphosphate kinase: CIW82_08890.
7) New starting compound: UDP <=> dUDP. dUDP + Thioredoxin disulfide + H2O <=> Thioredoxin + UDP (R02018, EC 1.17.4.1). Catalysed by ribonucleoside-diphosphate reductase alpha chain: CIW82_01405, CIW82_12125; ribonucleoside-diphosphate reductase beta chain: CIW82_12130.
8) dUDP <=> dUTP. ATP + dUDP <=> ADP + dUTP (R02331, EC 2.7.4.6). Catalysed by nucleoside-diphosphate kinase: CIW82_08890.

[Reaction sequence 9]
1) Oxaloacetate <=> Phosphoenolpyruvate. ATP + Oxaloacetate <=> ADP + Phosphoenolpyruvate + CO2 (R00341, EC 4.1.1.49). Catalysed by phosphoenolpyruvate carboxykinase (ATP): pckA (CIW82_14455).
2) Phosphoenolpyruvate <=> 2-Phospho-D-glycerate. 2-Phospho-D-glycerate <=> Phosphoenolpyruvate + H2O (R00658, EC 4.2.1.11). Catalysed by enolase 1/2/3: CIW82_12345.
3) 2-Phospho-D-glycerate <=> 3-Phospho-D-glycerate (R01518, EC 5.4.2.12). Catalysed by 2,3-bisphosphoglycerate-independent phosphoglycerate mutase: CIW82_11615.
4) 3-Phospho-D-glycerate <=> 3-Phospho-D-glyceroyl phosphate. ATP + 3-Phospho-D-glycerate <=> ADP + 3-Phospho-D-glyceroyl phosphate (R01512, EC 2.7.2.3). Catalysed by phosphoglycerate kinase: pgk (CIW82_04420).
5) 3-Phospho-D-glyceroyl phosphate <=> D-Glyceraldehyde 3-phosphate. D-Glyceraldehyde 3-phosphate + Orthophosphate + NAD+ <=> 3-Phospho-D-glyceroyl phosphate + NADH + H+ (R01061, EC 1.2.1.12). Catalysed by glyceraldehyde 3-phosphate dehydrogenase (phosphorylating): gap (CIW82_04425).
6) D-Glyceraldehyde 3-phosphate <=> Glycerone phosphate (R01015, EC 5.3.1.1). Catalysed by triosephosphate isomerase (TIM): CIW82_13020.

The pathway described above: Metabolic pathways - Acetobacter tropicalis
KEGG pathway ato01100
Class: Pathway map
